One subsystem of B_wexlerae (DriesClose/Validation-PaRMMoSaHN), a genome-scale metabolic model of an organism or community that the file does not name: 6 reactions and 6 genes.

1. 5-aminolevulinate hydro-lyase (adding 5-aminolevulinate and cyclizing; porphobilinogen-forming), EC 4.2.1.24
   2 5-Aminolevulinate => 2 H2O + H+ + Porphobilinogen  (cytosol)
   Genes: KMAKEL_00615

2. porphobilinogen:(4-[2-carboxyethyl]-3-[carboxymethyl]pyrrol-2-yl)methyltransferase (hydrolysing), EC 2.5.1.61, 4.3.1.8
   H2O + 4 Porphobilinogen => 4 NH3 + Hydroxymethylbilane  (cytosol)
   Genes: KMAKEL_00625

3. Hydroxymethylbilane hydro-lyase(cyclizing), EC 4.2.1.75
   Hydroxymethylbilane <=> H2O + UroporphyrinogenIII  (cytosol)
   Genes: KMAKEL_00620

4. (S)-4-Amino-5-oxopentanoate 4,5-aminomutase, EC 5.4.3.8
   5-Aminolevulinate <=> L-Glutamate1-semialdehyde  (cytosol)
   Genes: KMAKEL_00610

5. L-glutamate-semialdehyde: NADP+ oxidoreductase(L-glutamyl-tRNA(Glu)-forming), EC 1.2.1.70
   H+ + NADPH + L-Glutamyl-tRNA-Glu => NADP + L-Glutamate1-semialdehyde + tRNA-Glu  (cytosol)
   Genes: KMAKEL_00635

6. L-Glutamate:tRNA(Glu) ligase (AMP-forming), EC 6.1.1.17
   ATP + L-Glutamate + tRNA-Glu => PPi + H+ + AMP + L-Glutamyl-tRNA-Glu  (cytosol)
   Genes: KMAKEL_15505

Genes: KMAKEL_00615, KMAKEL_00625, KMAKEL_00610, KMAKEL_00620, KMAKEL_00635, KMAKEL_15505

Subsystem: tetrapyrrole biosynthesis I (from glutamate)